A KEGG organism pathway
Organism: Alkalicella caledoniensis (Prokaryotes > Bacteria > Clostridia > Alkalicella)
Derived from the reference map by orthology, which does not show that the pathway is active here.

## Reaction sequence 1 (genes listed for only part of it)
(1) alpha-D-Glucose => alpha-D-Glucose 6-phosphate. ATP + alpha-D-Glucose <=> ADP + alpha-D-Glucose 6-phosphate (R01786, EC 2.7.1.2). Catalysed by glucokinase: HYG86_06240.
(2) alpha-D-Glucose 6-phosphate <=> D-Fructose 6-phosphate (R13199, EC 5.3.1.9). Catalysed by glucose-6-phosphate isomerase: HYG86_12825.
(3) D-Fructose 6-phosphate => D-Fructose 1,6-bisphosphate. ATP + D-Fructose 6-phosphate <=> ADP + D-Fructose 1,6-bisphosphate (R00756, EC 2.7.1.11). Catalysed by 6-phosphofructokinase 1: pfkA (HYG86_13145).
(4) D-Fructose 1,6-bisphosphate <=> Glycerone phosphate + D-Glyceraldehyde 3-phosphate (R01068, EC 4.1.2.13). Catalysed by fructose-bisphosphate aldolase, class II: fba (HYG86_07890).
(5) Glycerone phosphate <=> D-Glyceraldehyde 3-phosphate. D-Glyceraldehyde 3-phosphate <=> Glycerone phosphate (R01015, EC 5.3.1.1). Catalysed by triosephosphate isomerase (TIM): HYG86_06185.
(6) D-Glyceraldehyde 3-phosphate <=> 3-Phospho-D-glyceroyl phosphate. D-Glyceraldehyde 3-phosphate + Orthophosphate + NAD+ <=> 3-Phospho-D-glyceroyl phosphate + NADH + H+ (R01061, EC 1.2.1.12, 1.2.1.59). Catalysed by glyceraldehyde 3-phosphate dehydrogenase (phosphorylating): gap (HYG86_06195); glyceraldehyde-3-phosphate dehydrogenase (NAD(P)+) (phosphorylating): HYG86_10960. Alternatively: D-Glyceraldehyde 3-phosphate + Orthophosphate + NADP+ <=> 3-Phospho-D-glyceroyl phosphate + NADPH + H+ (R01063, EC 1.2.1.59). Catalysed by glyceraldehyde-3-phosphate dehydrogenase (NAD(P)+) (phosphorylating): HYG86_10960.
(7) 3-Phospho-D-glyceroyl phosphate <=> 3-Phospho-D-glycerate. Reaction R01512. No gene is listed for this step.
(8) 3-Phospho-D-glycerate <=> 2-Phospho-D-glycerate. 2-Phospho-D-glycerate <=> 3-Phospho-D-glycerate (R01518, EC 5.4.2.11, 5.4.2.12). Catalysed by 2,3-bisphosphoglycerate-dependent phosphoglycerate mutase: HYG86_07370; 2,3-bisphosphoglycerate-independent phosphoglycerate mutase: HYG86_06180.
(9) 2-Phospho-D-glycerate <=> Phosphoenolpyruvate. 2-Phospho-D-glycerate <=> Phosphoenolpyruvate + H2O (R00658, EC 4.2.1.11). Catalysed by enolase 1/2/3: eno (HYG86_06175).
(10) Phosphoenolpyruvate => Pyruvate. ATP + Pyruvate <=> ADP + Phosphoenolpyruvate (R00200, EC 2.7.1.40). Catalysed by pyruvate kinase: pyk (HYG86_13150).

## Reaction sequence 2
(1) D-Fructose 6-phosphate + D-Glyceraldehyde 3-phosphate <=> D-Erythrose 4-phosphate + D-Xylulose 5-phosphate (R01067, EC 2.2.1.1). Catalysed by transketolase: HYG86_06520, HYG86_06525, HYG86_14215, HYG86_14220.
(2) D-Erythrose 4-phosphate + D-Fructose 6-phosphate <=> Sedoheptulose 7-phosphate + D-Glyceraldehyde 3-phosphate. Sedoheptulose 7-phosphate + D-Glyceraldehyde 3-phosphate <=> D-Erythrose 4-phosphate + D-Fructose 6-phosphate (R08575, EC 2.2.1.2). Catalysed by transaldolase: fsa (HYG86_10345).
(3) Sedoheptulose 7-phosphate + D-Glyceraldehyde 3-phosphate <=> D-Ribose 5-phosphate + D-Xylulose 5-phosphate (R01641, EC 2.2.1.1). Catalysed by transketolase: HYG86_06520, HYG86_06525, HYG86_14215, HYG86_14220.
(4) D-Xylulose 5-phosphate <=> D-Ribulose 5-phosphate. D-Ribulose 5-phosphate <=> D-Xylulose 5-phosphate (R01529, EC 5.1.3.1). Catalysed by ribulose-phosphate 3-epimerase: HYG86_17020.
(5) D-Ribulose 5-phosphate <=> D-Ribose 5-phosphate. D-Ribose 5-phosphate <=> D-Ribulose 5-phosphate (R01056, EC 5.3.1.6). Catalysed by ribose 5-phosphate isomerase B: rpiB (HYG86_10490).

## Reaction sequence 3
(1) Glycine + Lipoylprotein <=> [Protein]-S8-aminomethyldihydrolipoyllysine + CO2 (R03425, EC 1.4.4.2). Catalysed by glycine cleavage system P protein (glycine dehydrogenase) subunit 1: gcvPA (HYG86_15845); glycine cleavage system P protein (glycine dehydrogenase) subunit 2: gcvPB (HYG86_15850).
(2) [Protein]-S8-aminomethyldihydrolipoyllysine + Tetrahydrofolate <=> Dihydrolipoylprotein + 5,10-Methylenetetrahydrofolate + Ammonia (R04125, EC 2.1.2.10). Catalysed by glycine cleavage system T protein (aminomethyltransferase): gcvT (HYG86_15835).
(3) Dihydrolipoylprotein => Lipoylprotein. Dihydrolipoylprotein + NAD+ <=> Lipoylprotein + NADH + H+ (R03815, EC 1.8.1.4). Catalysed by dihydrolipoyl dehydrogenase: lpdA (HYG86_15855).
(4) From the substrate of step 2: Glycine + Tetrahydrofolate => Ammonia + 5,10-Methylenetetrahydrofolate. Glycine + Tetrahydrofolate + NAD+ <=> 5,10-Methylenetetrahydrofolate + Ammonia + CO2 + NADH + H+ (R01221, EC 1.4.1.27). Catalysed by glycine cleavage system P protein (glycine dehydrogenase) subunit 1: gcvPA; glycine cleavage system P protein (glycine dehydrogenase) subunit 2: gcvPB; dihydrolipoyl dehydrogenase: lpdA; glycine cleavage system T protein (aminomethyltransferase): gcvT; glycine cleavage system H protein: gcvH (HYG86_15840).

## Reaction sequence 4
(1) L-Serine => O-Acetyl-L-serine. L-Serine + Acetyl-CoA <=> O-Acetyl-L-serine + CoA (R00586, EC 2.3.1.30). Catalysed by serine O-acetyltransferase: cysE (HYG86_08440).
(2) O-Acetyl-L-serine + Hydrogen sulfide => L-Cysteine. O-Acetyl-L-serine + Hydrogen sulfide <=> L-Cysteine + Acetate (R00897, EC 2.5.1.47). Catalysed by cysteine synthase: HYG86_02775, cysK (HYG86_16685).

## Reaction sequence 5
(1) Acetyl-CoA <=> Acetyl phosphate. Acetyl-CoA + Orthophosphate <=> CoA + Acetyl phosphate (R00230, EC 2.3.1.8). Catalysed by putative phosphotransacetylase: HYG86_04045, HYG86_17885.
(2) Acetyl phosphate <=> Acetate. ATP + Acetate <=> ADP + Acetyl phosphate (R00315, EC 2.7.2.1). Catalysed by acetate kinase: HYG86_17125.

## Reaction sequence 6 (genes listed for only part of it)
(1) CO2 + D-Ribulose 1,5-bisphosphate => 3-Phospho-D-glycerate. Reaction R00024. No gene is listed for this step.
(2) 3-Phospho-D-glycerate <=> 3-Phospho-D-glyceroyl phosphate. Reaction R01512. No gene is listed for this step.
(3) 3-Phospho-D-glyceroyl phosphate <=> D-Glyceraldehyde 3-phosphate. Reaction R01061 (gap, HYG86_10960), as in step 6 of reaction sequence 1. Alternatively: Reaction R01063 (HYG86_10960), as in step 6 of reaction sequence 1.
(4) D-Glyceraldehyde 3-phosphate <=> Glycerone phosphate. Reaction R01015 (HYG86_06185), as in step 5 of reaction sequence 1.
(5) D-Glyceraldehyde 3-phosphate + Glycerone phosphate <=> D-Fructose 1,6-bisphosphate. Reaction R01068 (fba), as in step 4 of reaction sequence 1.
(6) D-Fructose 1,6-bisphosphate => D-Fructose 6-phosphate. D-Fructose 1,6-bisphosphate + H2O <=> D-Fructose 6-phosphate + Orthophosphate (R00762, EC 3.1.3.11). Catalysed by fructose-1,6-bisphosphatase II: glpX (HYG86_10340), glpX (HYG86_10350).
(7) D-Fructose 6-phosphate + D-Glyceraldehyde 3-phosphate <=> D-Erythrose 4-phosphate + D-Xylulose 5-phosphate. Reaction R01067 (HYG86_06520, HYG86_06525, HYG86_14215, HYG86_14220), as in step 1 of reaction sequence 2.
(8) D-Erythrose 4-phosphate + Glycerone phosphate => Sedoheptulose 1,7-bisphosphate. Sedoheptulose 1,7-bisphosphate <=> Glycerone phosphate + D-Erythrose 4-phosphate (R01829, EC 4.1.2.13). Catalysed by fructose-bisphosphate aldolase, class II: fba.
(9) From the product of step 7: D-Erythrose 4-phosphate + D-Fructose 6-phosphate <=> Sedoheptulose 7-phosphate + D-Glyceraldehyde 3-phosphate. Reaction R08575 (fsa), as in step 2 of reaction sequence 2.
(10) From the product of step 8: Sedoheptulose 1,7-bisphosphate => Sedoheptulose 7-phosphate. Reaction R01845. No gene is listed for this step.
(11) Sedoheptulose 7-phosphate + D-Glyceraldehyde 3-phosphate <=> D-Ribose 5-phosphate + D-Xylulose 5-phosphate. Reaction R01641 (HYG86_06520, HYG86_06525, HYG86_14215, HYG86_14220), as in step 3 of reaction sequence 2.
(12) D-Ribose 5-phosphate <=> D-Ribulose 5-phosphate. Reaction R01056 (rpiB), as in step 5 of reaction sequence 2.
(13) From the product of step 11: D-Xylulose 5-phosphate <=> D-Ribulose 5-phosphate. Reaction R01529 (HYG86_17020), as in step 4 of reaction sequence 2.
(14) D-Ribulose 5-phosphate => D-Ribulose 1,5-bisphosphate. Reaction R01523. No gene is listed for this step.

## Reaction sequence 7 (genes listed for only part of it)
(1) beta-D-Glucose 6-phosphate => D-Glucono-1,5-lactone 6-phosphate. Reaction R02736 or R10907. No gene is listed for this step.
(2) D-Glucono-1,5-lactone 6-phosphate => 6-Phospho-D-gluconate. D-Glucono-1,5-lactone 6-phosphate + H2O <=> 6-Phospho-D-gluconate (R02035, EC 3.1.1.31). Catalysed by 6-phosphogluconolactonase: HYG86_10030.
(3) 6-Phospho-D-gluconate => D-Ribulose 5-phosphate. 6-Phospho-D-gluconate + NADP+ <=> D-Ribulose 5-phosphate + CO2 + NADPH + H+ (R01528, EC 1.1.1.44). Catalysed by 6-phosphogluconate dehydrogenase: gndA (HYG86_05285). Alternatively: 6-Phospho-D-gluconate + NAD+ <=> D-Ribulose 5-phosphate + CO2 + NADH + H+ (R10221, EC 1.1.1.343). Catalysed by 6-phosphogluconate dehydrogenase: gndA.
(4) D-Ribulose 5-phosphate <=> D-Xylulose 5-phosphate. Reaction R01529 (HYG86_17020), as in step 4 of reaction sequence 2.
(5) From the product of step 3: D-Ribulose 5-phosphate <=> D-Ribose 5-phosphate. Reaction R01056 (rpiB), as in step 5 of reaction sequence 2.
(6) D-Ribose 5-phosphate + D-Xylulose 5-phosphate <=> Sedoheptulose 7-phosphate + D-Glyceraldehyde 3-phosphate. Reaction R01641 (HYG86_06520, HYG86_06525, HYG86_14215, HYG86_14220), as in step 3 of reaction sequence 2.
(7) Sedoheptulose 7-phosphate + D-Glyceraldehyde 3-phosphate <=> D-Erythrose 4-phosphate + D-Fructose 6-phosphate. Reaction R08575 (fsa), as in step 2 of reaction sequence 2.
(8) D-Erythrose 4-phosphate + D-Xylulose 5-phosphate <=> D-Fructose 6-phosphate + D-Glyceraldehyde 3-phosphate. Reaction R01067 (HYG86_06520, HYG86_06525, HYG86_14215, HYG86_14220), as in step 1 of reaction sequence 2.
(9) D-Fructose 6-phosphate <=> alpha-D-Glucose 6-phosphate. Reaction R13199 (HYG86_12825), as in step 2 of reaction sequence 1.
(10) alpha-D-Glucose 6-phosphate <=> beta-D-Glucose 6-phosphate (R02739, EC 5.3.1.9). Catalysed by glucose-6-phosphate isomerase: HYG86_12825.

## Reaction sequence 8 (genes listed for only part of it)
(1) Phosphoenolpyruvate => Oxaloacetate. Orthophosphate + Oxaloacetate <=> H2O + Phosphoenolpyruvate + CO2 (R00345, EC 4.1.1.31). Catalysed by phosphoenolpyruvate carboxylase: HYG86_16430.
(2) Oxaloacetate <=> (S)-Malate. Reaction R00343. No gene is listed for this step.
(3) (S)-Malate <=> Pyruvate + CO2. Reaction R00216. No gene is listed for this step.
(4) Pyruvate => Phosphoenolpyruvate. ATP + Pyruvate + Orthophosphate <=> AMP + Phosphoenolpyruvate + Diphosphate (R00206, EC 2.7.9.1). Catalysed by pyruvate, orthophosphate dikinase: HYG86_16330.

## Reaction sequence 9 (genes listed for only part of it)
(1) Propanoyl-CoA => (S)-Methylmalonyl-CoA. Reaction R01859. No gene is listed for this step.
(2) (S)-Methylmalonyl-CoA => (R)-Methylmalonyl-CoA. (R)-Methylmalonyl-CoA <=> (S)-Methylmalonyl-CoA (R02765, EC 5.1.99.1). Catalysed by methylmalonyl-CoA/ethylmalonyl-CoA epimerase: mce (HYG86_03545).
(3) (R)-Methylmalonyl-CoA <=> Succinyl-CoA (R00833, EC 5.4.99.2). Catalysed by methylmalonyl-CoA mutase, N-terminal domain: HYG86_03560; methylmalonyl-CoA mutase, C-terminal domain: HYG86_03555.

## Further reactions
* Acetyl-CoA => Malonyl-CoA. ATP + Acetyl-CoA + HCO3- <=> ADP + Orthophosphate + Malonyl-CoA (R00742, EC 6.4.1.2). Catalysed by acetyl-CoA carboxylase, biotin carboxylase subunit: accC (HYG86_13220); acetyl-CoA carboxylase carboxyl transferase subunit alpha: HYG86_13230; acetyl-CoA carboxylase carboxyl transferase subunit beta: HYG86_13225; acetyl-CoA carboxylase biotin carboxyl carrier protein: accB (HYG86_13215).
* Fumarate <=> (S)-Malate. (S)-Malate <=> Fumarate + H2O (R01082, EC 4.2.1.2). Catalysed by fumarate hydratase subunit alpha: HYG86_02355; fumarate hydratase subunit beta: HYG86_02350; fumarate hydratase, class II: fumC (HYG86_10240).
* Crotonoyl-CoA <=> (S)-3-Hydroxybutanoyl-CoA. (S)-3-Hydroxybutanoyl-CoA <=> Crotonoyl-CoA + H2O (R03026, EC 4.2.1.150). Catalysed by short-chain-enoyl-CoA hydratase: HYG86_03485.
* Acetoacetyl-CoA <=> Acetyl-CoA. 2 Acetyl-CoA <=> CoA + Acetoacetyl-CoA (R00238, EC 2.3.1.9). Catalysed by acetyl-CoA C-acetyltransferase: HYG86_03475, HYG86_13895.
* Acetyl-CoA <=> Pyruvate. 2 Reduced ferredoxin + Acetyl-CoA + CO2 + 2 H+ <=> 2 Oxidized ferredoxin + Pyruvate + CoA (R01196, EC 1.2.7.11). Catalysed by 2-oxoglutarate/2-oxoacid ferredoxin oxidoreductase subunit alpha: HYG86_03575, HYG86_09420, HYG86_12805, HYG86_16080; 2-oxoglutarate/2-oxoacid ferredoxin oxidoreductase subunit beta: HYG86_03570, HYG86_09415, HYG86_12810, HYG86_16085.
* (R)-3-Hydroxybutanoyl-CoA <=> Crotonoyl-CoA. (R)-3-Hydroxybutanoyl-CoA <=> Crotonoyl-CoA + H2O (R03027, EC 4.2.1.55). Catalysed by 3-hydroxybutyryl-CoA dehydratase: HYG86_03450.
* (2S)-Ethylmalonyl-CoA <=> (2R)-Ethylmalonyl-CoA (R09979, EC 5.1.99.1). Catalysed by methylmalonyl-CoA/ethylmalonyl-CoA epimerase: mce.
* Succinyl-CoA <=> 2-Oxoglutarate. 2 Reduced ferredoxin + Succinyl-CoA + CO2 + 2 H+ <=> 2 Oxidized ferredoxin + 2-Oxoglutarate + CoA (R01197, EC 1.2.7.11, 1.2.7.3). Catalysed by 2-oxoglutarate/2-oxoacid ferredoxin oxidoreductase subunit alpha: HYG86_03575, HYG86_09420, HYG86_12805, HYG86_16080; 2-oxoglutarate/2-oxoacid ferredoxin oxidoreductase subunit beta: HYG86_03570, HYG86_09415, HYG86_12810, HYG86_16085; 2-oxoglutarate ferredoxin oxidoreductase subunit delta: HYG86_03580, HYG86_09405, HYG86_16075; 2-oxoglutarate ferredoxin oxidoreductase subunit gamma: HYG86_03565, HYG86_16090.
* Hydrogen peroxide => Oxygen. 2 Hydrogen peroxide <=> Oxygen + 2 H2O (R00009, EC 1.11.1.6). Catalysed by catalase: HYG86_12455.
* Glycine => L-Serine. 5,10-Methylenetetrahydrofolate + Glycine + H2O <=> Tetrahydrofolate + L-Serine (R00945, EC 2.1.2.1). Catalysed by glycine hydroxymethyltransferase: HYG86_10500.
* (S)-Malate <=> Pyruvate. (S)-Malate + NAD+ <=> Pyruvate + CO2 + NADH + H+ (R00214, EC 1.1.1.38). Catalysed by malate dehydrogenase (oxaloacetate-decarboxylating): HYG86_13125.
* CO2 <=> CO. CO + H2O + 2 Oxidized ferredoxin <=> CO2 + 2 Reduced ferredoxin + 2 H+ (R07157, EC 1.2.7.4). Catalysed by anaerobic carbon-monoxide dehydrogenase iron sulfur subunit: HYG86_14085; anaerobic carbon-monoxide dehydrogenase catalytic subunit: cooS (HYG86_07690), cooS (HYG86_14090).
* Formate + Tetrahydrofolate => 10-Formyltetrahydrofolate. Tetrahydrofolate + Formate + ATP <=> ADP + Orthophosphate + 10-Formyltetrahydrofolate (R00943, EC 6.3.4.3). Catalysed by formate--tetrahydrofolate ligase: HYG86_08715.
* 10-Formyltetrahydrofolate => 5,10-Methenyltetrahydrofolate. 5,10-Methenyltetrahydrofolate + H2O <=> 10-Formyltetrahydrofolate + H+ (R01655, EC 3.5.4.9). Catalysed by methylenetetrahydrofolate dehydrogenase (NADP+) / methenyltetrahydrofolate cyclohydrolase: folD (HYG86_15955); methenyltetrahydrofolate cyclohydrolase: HYG86_15820.
* 5,10-Methenyltetrahydrofolate => 5,10-Methylenetetrahydrofolate. 5,10-Methylenetetrahydrofolate + NADP+ <=> 5,10-Methenyltetrahydrofolate + NADPH (R01220, EC 1.5.1.5). Catalysed by methylenetetrahydrofolate dehydrogenase (NADP+) / methenyltetrahydrofolate cyclohydrolase: folD.
* Propanoyl-CoA => Propenoyl-CoA. Electron-transferring flavoprotein + Propanoyl-CoA <=> Reduced electron-transferring flavoprotein + Propenoyl-CoA (R04432, EC 1.3.8.1). Catalysed by butyryl-CoA dehydrogenase: HYG86_03470.
* O-Phospho-L-serine => L-Serine. O-Phospho-L-serine + H2O <=> L-Serine + Orthophosphate (R00582, EC 3.1.3.3). Catalysed by phosphoserine phosphatase: HYG86_05955; phosphoserine phosphatase: HYG86_15815.
* Methanol => 2-(Methylthio)ethanesulfonate. Methanol + Coenzyme M <=> 2-(Methylthio)ethanesulfonate + H2O (R09098, EC 2.1.1.246). Catalysed by [methyl-Co(III) methanol/glycine betaine-specific corrinoid protein]:coenzyme M methyltransferase: HYG86_16410.
* D-Ribose 5-phosphate <=> 5-Phospho-alpha-D-ribose 1-diphosphate. ATP + D-Ribose 5-phosphate <=> AMP + 5-Phospho-alpha-D-ribose 1-diphosphate (R01049, EC 2.7.6.1). Catalysed by ribose-phosphate pyrophosphokinase: HYG86_03105, HYG86_08860.
* L-Glutamate => L-threo-3-Methylaspartate. L-threo-3-Methylaspartate <=> L-Glutamate (R00262, EC 5.4.99.1). Catalysed by methylaspartate mutase sigma subunit: HYG86_02390; methylaspartate mutase epsilon subunit: HYG86_02380.
* L-threo-3-Methylaspartate => Mesaconate. L-threo-3-Methylaspartate <=> Mesaconate + Ammonia (R03696, EC 4.3.1.2). Catalysed by methylaspartate ammonia-lyase: HYG86_02375.
* D-Glyceraldehyde => D-Glycerate. D-Glyceraldehyde + H2O + Oxidized ferredoxin <=> D-Glycerate + H+ + Reduced ferredoxin (R08571, EC 1.2.7.5). Catalysed by aldehyde:ferredoxin oxidoreductase: HYG86_04200, HYG86_11745.
* Pyruvate => Acetyl-CoA. Pyruvate + CoA + NAD+ <=> Acetyl-CoA + CO2 + NADH + H+ (R00209, EC 1.2.1.104). Catalysed by dihydrolipoyl dehydrogenase: lpdA.
* Butanoyl-CoA => Crotonoyl-CoA. Butanoyl-CoA + FAD <=> FADH2 + Crotonoyl-CoA (R01175, EC 1.3.8.1). Catalysed by butyryl-CoA dehydrogenase: HYG86_03470.
* (S)-3-Hydroxybutanoyl-CoA <=> Acetoacetyl-CoA. (S)-3-Hydroxybutanoyl-CoA + NADP+ <=> Acetoacetyl-CoA + NADPH + H+ (R01976, EC 1.1.1.157). Catalysed by 3-hydroxybutyryl-CoA dehydrogenase: HYG86_03480.
* D-Glyceraldehyde 3-phosphate => 3-Phospho-D-glycerate. D-Glyceraldehyde 3-phosphate + NADP+ + H2O <=> 3-Phospho-D-glycerate + NADPH + H+ (R01058, EC 1.2.1.9). Catalysed by glyceraldehyde-3-phosphate dehydrogenase (NADP+): HYG86_00030.
* 2-Oxoglutarate => Succinyl-CoA. 2-Oxoglutarate + CoA + NAD+ <=> Succinyl-CoA + CO2 + NADH + H+ (R08549, EC 1.2.1.105). Catalysed by dihydrolipoyl dehydrogenase: lpdA.
* alpha-D-Glucose 6-phosphate <=> beta-D-Fructose 6-phosphate (R02740, EC 5.3.1.9). Catalysed by glucose-6-phosphate isomerase: HYG86_12825.
* L-Serine => Ammonia + Pyruvate. L-Serine <=> Pyruvate + Ammonia (R00220, EC 4.3.1.17, 4.3.1.19). Catalysed by L-serine dehydratase: HYG86_14500, sdaAB (HYG86_17070), sdaAA (HYG86_17075); threonine dehydratase: HYG86_08875.
* Ammonia => Carbamoyl phosphate. ATP + Ammonia + HCO3- <=> ADP + Carbamoyl phosphate + H2O (R00150, EC 2.7.2.2). Catalysed by carbamate kinase: arcC (HYG86_08025).
* D-Gluconic acid => 6-Phospho-D-gluconate. ATP + D-Gluconic acid <=> ADP + 6-Phospho-D-gluconate (R01737, EC 2.7.1.12). Catalysed by gluconokinase: HYG86_05280.
* Formaldehyde => Formate. S-(Hydroxymethyl)glutathione + NAD+ <=> S-Formylglutathione + NADH + H+ (R06983, EC 1.1.1.284). Catalysed by S-(hydroxymethyl)glutathione dehydrogenase / alcohol dehydrogenase: HYG86_03720.

This pathway is Carbon metabolism - Alkalicella caledoniensis.
KEGG pathway acae01200
Class: Pathway map

## Modules complete in this genome
* Cysteine biosynthesis, serine => cysteine (M00021)
* Glycolysis, core module involving three-carbon compounds (M00002)
* PRPP biosynthesis, ribose-5P => PRPP (M00005)
* Glycolysis (Embden-Meyerhof pathway), glucose => pyruvate (M00001)
* Pentose phosphate pathway, non-oxidative phase, fructose-6P => ribose-5P (M00007)
* Glycine cleavage system (M00621)
* Phosphate acetyltransferase-acetate kinase pathway, acetyl-CoA => acetate (M00579)
